Cell Wall/Membrane/Envelope Metabolism in an organism or community that the file does not name
Subsystem of SRR9206303.asm1 (Gibbons-Lab/2021_microbiome_course_data), a genome-scale metabolic model of an organism or community that the file does not name. It holds 3 reactions and 3 genes.
The model file names no subsystems; reactions are grouped by the subsystem or pathway that their identifiers have in BiGG, VMH, KEGG or MetaCyc, so a group may be only a fragment of its pathway.

1. Myo-inositol 1-phosphatase (MI1PP_1)
   H2O + 1D-myo-Inositol 1-phosphate => Myo-Inositol + Phosphate  (cytosol)
   Genes: k141_22_34

2. UDP-N-acetylglucosamine 1-carboxyvinyltransferase (UAGCVT_1)
   Phosphoenolpyruvate + UDP-N-acetyl-D-glucosamine => Phosphate + UDP-N-acetyl-3-O-(1-carboxyvinyl)-D-glucosamine  (cytosol)
   Genes: k141_40_99

3. UDP-N-acetylglucosamine-N-acetylmuramyl-(pentapeptide)pyrophosphoryl-undecaprenol N-acetylglucosamine transferase (UAGPT2_1)
   Undecaprenyl-diphospho-N-acetylmuramoyl-L-alanyl-gamma-D-glutamyl-L-lysyl-D-alanyl-D-alanine + UDP-N-acetyl-D-glucosamine <=> Undecaprenyl-diphospho-N-acetylmuramoyl-(N-acetylglucosamine)-L-alanyl-gamma-D-glutamyl-L-lysyl-D-alanyl-D-alanine + UDP + H+  (cytosol)
   Genes: k141_69_6

Genes: k141_22_34, k141_40_99, k141_69_6